Pathway: Nucleotide metabolism - Peribacillus butanolivorans
KEGG pathway pbut01232
Organism: Peribacillus butanolivorans (Prokaryotes > Bacteria > Bacilli > Peribacillus)
Derived from the reference map by orthology, which does not show that the pathway is active here.
Class: Pathway map

Deoxyribonucleotide biosynthesis, ADP/GDP/CDP/UDP => dATP/dGTP/dCTP/dUTP (module M00053, complete in this genome)
Step 1: ADP => dADP. dADP + Thioredoxin disulfide + H2O <=> Thioredoxin + ADP (R02017, EC 1.17.4.1). Catalysed by ribonucleoside-diphosphate reductase alpha chain: DTO10_03115, DTO10_17575; ribonucleoside-diphosphate reductase beta chain: DTO10_00390, DTO10_17570.
Step 2: dADP <=> dATP. ATP + dADP <=> ADP + dATP (R01137, EC 2.7.4.6). Catalysed by nucleoside-diphosphate kinase: DTO10_02305.
Step 3: New starting compound: GDP => dGDP. dGDP + Thioredoxin disulfide + H2O <=> GDP + Thioredoxin (R02019, EC 1.17.4.1). Catalysed by ribonucleoside-diphosphate reductase alpha chain: DTO10_03115, DTO10_17575; ribonucleoside-diphosphate reductase beta chain: DTO10_00390, DTO10_17570.
Step 4: dGDP <=> dGTP. ATP + dGDP <=> ADP + dGTP (R01857, EC 2.7.4.6). Catalysed by nucleoside-diphosphate kinase: DTO10_02305.
Step 5: New starting compound: CDP => dCDP. dCDP + Thioredoxin disulfide + H2O <=> Thioredoxin + CDP (R02024, EC 1.17.4.1). Catalysed by ribonucleoside-diphosphate reductase alpha chain: DTO10_03115, DTO10_17575; ribonucleoside-diphosphate reductase beta chain: DTO10_00390, DTO10_17570.
Step 6: dCDP <=> dCTP. ATP + dCDP <=> ADP + dCTP (R02326, EC 2.7.4.6). Catalysed by nucleoside-diphosphate kinase: DTO10_02305.
Step 7: New starting compound: UDP <=> dUDP. dUDP + Thioredoxin disulfide + H2O <=> Thioredoxin + UDP (R02018, EC 1.17.4.1). Catalysed by ribonucleoside-diphosphate reductase alpha chain: DTO10_03115, DTO10_17575; ribonucleoside-diphosphate reductase beta chain: DTO10_00390, DTO10_17570.
Step 8: dUDP <=> dUTP. ATP + dUDP <=> ADP + dUTP (R02331, EC 2.7.4.6). Catalysed by nucleoside-diphosphate kinase: DTO10_02305.

Pyrimidine deoxyribonucleotide biosynthesis, UDP => dTTP (module M00938, complete in this genome)
Step 1: UDP <=> dUDP. Reaction R02018 (DTO10_03115, DTO10_17575, DTO10_00390, DTO10_17570), as in step 7 of module M00053.
Step 2: dUDP <=> dUTP. Reaction R02331 (DTO10_02305), as in step 8 of module M00053.
Step 3: dUTP => dUMP. dUTP + H2O <=> dUMP + Diphosphate (R02100, EC 3.6.1.23). Catalysed by dUTP diphosphatase: DTO10_16655.
Step 4: dUMP => dTMP. dUMP + 5,10-Methylenetetrahydrofolate <=> Dihydrofolate + dTMP (R02101, EC 2.1.1.45). Catalysed by thymidylate synthase: DTO10_01565. Alternatively: 5,10-Methylenetetrahydrofolate + dUMP + NADPH + H+ <=> Tetrahydrofolate + dTMP + NADP+ (R06613, EC 2.1.1.148). Catalysed by thymidylate synthase (FAD): thyX (DTO10_16660).
Step 5: dTMP => dTDP. ATP + dTMP <=> ADP + dTDP (R02094, EC 2.7.4.9). Catalysed by dTMP kinase: DTO10_11895.
Step 6: dTDP <=> dTTP. ATP + dTDP <=> ADP + dTTP (R02093, EC 2.7.4.6). Catalysed by nucleoside-diphosphate kinase: DTO10_02305.

Guanine ribonucleotide biosynthesis, IMP => GDP,GTP (module M00050, complete in this genome)
Step 1: IMP => Xanthosine 5'-phosphate. IMP + NAD+ + H2O <=> Xanthosine 5'-phosphate + NADH + H+ (R01130, EC 1.1.1.205). Catalysed by IMP dehydrogenase: DTO10_11790.
Step 2: Xanthosine 5'-phosphate => GMP. ATP + Xanthosine 5'-phosphate + Ammonia <=> AMP + Diphosphate + GMP (R01230, EC 6.3.5.2). Catalysed by GMP synthase (glutamine-hydrolysing): DTO10_13655. Alternatively: ATP + Xanthosine 5'-phosphate + L-Glutamine + H2O <=> AMP + Diphosphate + GMP + L-Glutamate (R01231, EC 6.3.5.2). Catalysed by GMP synthase (glutamine-hydrolysing): DTO10_13655.
Step 3: GMP <=> GDP. ATP + GMP <=> ADP + GDP (R00332, EC 2.7.4.8). Catalysed by guanylate kinase: DTO10_20255.
Step 4: GDP <=> GTP. ATP + GDP <=> ADP + GTP (R00330, EC 2.7.4.6). Catalysed by nucleoside-diphosphate kinase: DTO10_02305.

Pyrimidine ribonucleotide biosynthesis, UMP => UDP/UTP,CDP/CTP (module M00052, complete in this genome)
Step 1: UMP <=> UDP. ATP + UMP <=> ADP + UDP (R00158, EC 2.7.4.22). Catalysed by uridylate kinase: DTO10_20745.
Step 2: UDP <=> UTP. ATP + UDP <=> ADP + UTP (R00156, EC 2.7.4.6). Catalysed by nucleoside-diphosphate kinase: DTO10_02305.
Step 3: UTP => CTP. ATP + UTP + Ammonia <=> ADP + Orthophosphate + CTP (R00571, EC 6.3.4.2). Catalysed by CTP synthase: DTO10_10885. Alternatively: ATP + UTP + L-Glutamine + H2O <=> ADP + Orthophosphate + CTP + L-Glutamate (R00573, EC 6.3.4.2). Catalysed by CTP synthase: DTO10_10885.
Step 4: CTP <=> CDP. ATP + CDP <=> ADP + CTP (R00570, EC 2.7.4.6). Catalysed by nucleoside-diphosphate kinase: DTO10_02305.

Adenine ribonucleotide biosynthesis, IMP => ADP,ATP (module M00049, complete in this genome)
Step 1: IMP => N6-(1,2-Dicarboxyethyl)-AMP. GTP + IMP + L-Aspartate <=> GDP + Orthophosphate + N6-(1,2-Dicarboxyethyl)-AMP (R01135, EC 6.3.4.4). Catalysed by adenylosuccinate synthase: DTO10_11605.
Step 2: N6-(1,2-Dicarboxyethyl)-AMP => AMP. N6-(1,2-Dicarboxyethyl)-AMP <=> Fumarate + AMP (R01083, EC 4.3.2.2). Catalysed by adenylosuccinate lyase: DTO10_13765.
Step 3: AMP <=> ADP. ATP + AMP <=> 2 ADP (R00127, EC 2.7.4.3). Catalysed by adenylate kinase: DTO10_12465.
Step 4: ADP <=> ATP. ATP + NDP <=> ADP + Nucleoside triphosphate (R00331, EC 2.7.4.6). Catalysed by nucleoside-diphosphate kinase: DTO10_02305.

Adenine ribonucleotide degradation, AMP => Urate (module M00958, partly present)
Step 1: AMP => IMP. Reaction R00181. No gene is listed for this step.
Step 2: IMP => Inosine. IMP + H2O <=> Inosine + Orthophosphate (R01126, EC 3.1.3.5). Catalysed by 5'-nucleotidase: DTO10_22570; 2',3'-cyclic-nucleotide 2'-phosphodiesterase / 3'-nucleotidase / 5'-nucleotidase: DTO10_09100; 5'-nucleotidase / UDP-sugar diphosphatase: DTO10_00515.
Step 3: From the substrate of step 1: AMP => Adenosine. AMP + H2O <=> Adenosine + Orthophosphate (R00183, EC 3.1.3.5). Catalysed by 5'-nucleotidase: DTO10_22570; 2',3'-cyclic-nucleotide 2'-phosphodiesterase / 3'-nucleotidase / 5'-nucleotidase: DTO10_09100; 5'-nucleotidase / UDP-sugar diphosphatase: DTO10_00515.
Step 4: Adenosine => Inosine. Adenosine + H2O <=> Inosine + Ammonia (R01560, EC 3.5.4.4). Catalysed by purine-nucleoside/S-methyl-5'-thioadenosine phosphorylase / adenosine deaminase: pgeF (DTO10_20140).
Step 5: Inosine <=> Hypoxanthine. Inosine + Orthophosphate <=> Hypoxanthine + alpha-D-Ribose 1-phosphate (R01863, EC 2.4.2.1). Catalysed by purine-nucleoside phosphorylase: DTO10_02670; purine-nucleoside phosphorylase: deoD (DTO10_01400); purine-nucleoside/S-methyl-5'-thioadenosine phosphorylase / adenosine deaminase: pgeF.
Step 6: Hypoxanthine => Xanthine. Reaction R01768 or R01769. No gene is listed for this step.
Step 7: Xanthine => Urate. Reaction R02103 or R02107. No gene is listed for this step.

Guanine ribonucleotide degradation, GMP => Urate (module M00959, partly present)
Step 1: GMP => Guanosine. GMP + H2O <=> Guanosine + Orthophosphate (R01227, EC 3.1.3.5). Catalysed by 5'-nucleotidase: DTO10_22570; 2',3'-cyclic-nucleotide 2'-phosphodiesterase / 3'-nucleotidase / 5'-nucleotidase: DTO10_09100; 5'-nucleotidase / UDP-sugar diphosphatase: DTO10_00515.
Step 2: Guanosine <=> Guanine. Guanosine + Orthophosphate <=> Guanine + alpha-D-Ribose 1-phosphate (R02147, EC 2.4.2.1). Catalysed by purine-nucleoside phosphorylase: DTO10_02670; purine-nucleoside phosphorylase: deoD; purine-nucleoside/S-methyl-5'-thioadenosine phosphorylase / adenosine deaminase: pgeF.
Step 3: Guanine => Xanthine. Guanine + H2O <=> Xanthine + Ammonia (R01676, EC 3.5.4.3). Catalysed by guanine deaminase: DTO10_00490, DTO10_26490.
Step 4: Xanthine => Urate. Reaction R02103 or R02107. No gene is listed for this step.

Further reactions
  Adenine <=> AMP. AMP + Diphosphate <=> Adenine + 5-Phospho-alpha-D-ribose 1-diphosphate (R00190, EC 2.4.2.7). Catalysed by adenine phosphoribosyltransferase: DTO10_04190.
  Adenine => Hypoxanthine. Adenine + H2O <=> Hypoxanthine + Ammonia (R01244, EC 3.5.4.2). Catalysed by adenine deaminase: ade (DTO10_00495), DTO10_07385, DTO10_13820, DTO10_22150.
  Hypoxanthine => IMP. IMP + Diphosphate <=> Hypoxanthine + 5-Phospho-alpha-D-ribose 1-diphosphate (R01132, EC 2.4.2.8). Catalysed by hypoxanthine phosphoribosyltransferase: hpt (DTO10_12125).
  GMP => IMP. IMP + Ammonia + NADP+ <=> GMP + NADPH + H+ (R01134, EC 1.7.1.7). Catalysed by GMP reductase: guaC (DTO10_05620).
  Deoxyguanosine => dGMP. ATP + Deoxyguanosine <=> ADP + dGMP (R01967, EC 2.7.1.113). Catalysed by deoxyguanosine kinase: DTO10_11815.
  dGMP => Deoxyguanosine. dGMP + H2O <=> Deoxyguanosine + Orthophosphate (R01968, EC 3.1.3.5). Catalysed by 5'-nucleotidase: DTO10_22570; 2',3'-cyclic-nucleotide 2'-phosphodiesterase / 3'-nucleotidase / 5'-nucleotidase: DTO10_09100; 5'-nucleotidase / UDP-sugar diphosphatase: DTO10_00515.
  Deoxyguanosine <=> Guanine. Deoxyguanosine + Orthophosphate <=> Guanine + 2-Deoxy-D-ribose 1-phosphate (R01969, EC 2.4.2.1). Catalysed by purine-nucleoside phosphorylase: DTO10_02670; purine-nucleoside phosphorylase: deoD.
  Guanine => GMP. GMP + Diphosphate <=> Guanine + 5-Phospho-alpha-D-ribose 1-diphosphate (R01229, EC 2.4.2.22, 2.4.2.8). Catalysed by hypoxanthine phosphoribosyltransferase: hpt; xanthine phosphoribosyltransferase: DTO10_02010.
  dGMP <=> dGDP. ATP + dGMP <=> ADP + dGDP (R02090, EC 2.7.4.8). Catalysed by guanylate kinase: DTO10_20255.
  Uracil => UMP. UMP + Diphosphate <=> Uracil + 5-Phospho-alpha-D-ribose 1-diphosphate (R00966, EC 2.4.2.9). Catalysed by uracil phosphoribosyltransferase: DTO10_10715; pyrimidine operon attenuation protein / uracil phosphoribosyltransferase: DTO10_20185.
  UMP => Uridine. UMP + H2O <=> Uridine + Orthophosphate (R00963, EC 3.1.3.5). Catalysed by 5'-nucleotidase: DTO10_22570; 2',3'-cyclic-nucleotide 2'-phosphodiesterase / 3'-nucleotidase / 5'-nucleotidase: DTO10_09100; 5'-nucleotidase / UDP-sugar diphosphatase: DTO10_00515.
  Uridine => UMP. ATP + Uridine <=> ADP + UMP (R00964, EC 2.7.1.48). Catalysed by uridine kinase: DTO10_03770.
  Uridine => UMP. GTP + Uridine <=> GDP + UMP (R00968, EC 2.7.1.48). Catalysed by uridine kinase: DTO10_03770.
  Uridine <=> Uracil. Uridine + Orthophosphate <=> Uracil + alpha-D-Ribose 1-phosphate (R01876, EC 2.4.2.2). Catalysed by pyrimidine-nucleoside phosphorylase: DTO10_02665.
  CMP => Cytidine. CMP + H2O <=> Cytidine + Orthophosphate (R00511, EC 3.1.3.5). Catalysed by 5'-nucleotidase: DTO10_22570; 2',3'-cyclic-nucleotide 2'-phosphodiesterase / 3'-nucleotidase / 5'-nucleotidase: DTO10_09100; 5'-nucleotidase / UDP-sugar diphosphatase: DTO10_00515.
  Cytidine => CMP. ATP + Cytidine <=> ADP + CMP (R00513, EC 2.7.1.48). Catalysed by uridine kinase: DTO10_03770.
  CMP <=> CDP. ATP + CMP <=> ADP + CDP (R00512, EC 2.7.4.25). Catalysed by CMP/dCMP kinase: DTO10_02405.
  Cytidine => CMP. GTP + Cytidine <=> GDP + CMP (R00517, EC 2.7.1.48). Catalysed by uridine kinase: DTO10_03770.
  Cytidine => Uridine. Cytidine + H2O <=> Uridine + Ammonia (R01878, EC 3.5.4.5). Catalysed by cytidine deaminase: DTO10_03480, DTO10_07635.
  Cytidine <=> Cytosine. Cytidine + Orthophosphate <=> Cytosine + alpha-D-Ribose 1-phosphate (R02296, EC 2.4.2.2). Catalysed by pyrimidine-nucleoside phosphorylase: DTO10_02665.
  dCMP => dUMP. dCMP + H2O <=> dUMP + Ammonia (R01663, EC 3.5.4.12). Catalysed by dCMP deaminase: DTO10_03630.
  dUMP => dUDP. ATP + dUMP <=> ADP + dUDP (R02098, EC 2.7.4.9). Catalysed by dTMP kinase: DTO10_11895.
  dUMP => Deoxyuridine. dUMP + H2O <=> Deoxyuridine + Orthophosphate (R02102, EC 3.1.3.5). Catalysed by 5'-nucleotidase: DTO10_22570; 2',3'-cyclic-nucleotide 2'-phosphodiesterase / 3'-nucleotidase / 5'-nucleotidase: DTO10_09100; 5'-nucleotidase / UDP-sugar diphosphatase: DTO10_00515.
  Deoxyuridine => dUMP. ATP + Deoxyuridine <=> ADP + dUMP (R02099, EC 2.7.1.21). Catalysed by thymidine kinase: DTO10_10840.
  dCMP => Deoxycytidine. dCMP + H2O <=> Deoxycytidine + Orthophosphate (R01664, EC 3.1.3.5). Catalysed by 5'-nucleotidase: DTO10_22570; 2',3'-cyclic-nucleotide 2'-phosphodiesterase / 3'-nucleotidase / 5'-nucleotidase: DTO10_09100; 5'-nucleotidase / UDP-sugar diphosphatase: DTO10_00515.
  Deoxycytidine => dCMP. ATP + Deoxycytidine <=> ADP + dCMP (R01666, EC 2.7.1.74). Catalysed by deoxyadenosine/deoxycytidine kinase: DTO10_11810.
  dCMP <=> dCDP. ATP + dCMP <=> ADP + dCDP (R01665, EC 2.7.4.25). Catalysed by CMP/dCMP kinase: DTO10_02405.
  Deoxycytidine => Deoxyuridine. Deoxycytidine + H2O <=> Deoxyuridine + Ammonia (R02485, EC 3.5.4.5). Catalysed by cytidine deaminase: DTO10_03480, DTO10_07635.
  dTMP => Thymidine. dTMP + H2O <=> Thymidine + Orthophosphate (R01569, EC 3.1.3.5). Catalysed by 5'-nucleotidase: DTO10_22570; 2',3'-cyclic-nucleotide 2'-phosphodiesterase / 3'-nucleotidase / 5'-nucleotidase: DTO10_09100; 5'-nucleotidase / UDP-sugar diphosphatase: DTO10_00515.
  Thymidine => dTMP. ATP + Thymidine <=> ADP + dTMP (R01567, EC 2.7.1.21). Catalysed by thymidine kinase: DTO10_10840.
  Thymidine <=> Thymine. Thymidine + Orthophosphate <=> Thymine + 2-Deoxy-D-ribose 1-phosphate (R01570, EC 2.4.2.2). Catalysed by pyrimidine-nucleoside phosphorylase: DTO10_02665.
  dTTP => dTMP. dTTP + H2O <=> dTMP + Diphosphate (R11323, EC 3.6.1.-). Catalysed by nucleoside triphosphate pyrophosphatase: DTO10_04440.
  Adenosine <=> Adenine. Adenosine + Orthophosphate <=> Adenine + alpha-D-Ribose 1-phosphate (R01561, EC 2.4.2.1). Catalysed by purine-nucleoside phosphorylase: DTO10_02670; purine-nucleoside phosphorylase: deoD; purine-nucleoside/S-methyl-5'-thioadenosine phosphorylase / adenosine deaminase: pgeF.
  Xanthine => Xanthosine 5'-phosphate. Xanthosine 5'-phosphate + Diphosphate <=> Xanthine + 5-Phospho-alpha-D-ribose 1-diphosphate (R02142, EC 2.4.2.22, 2.4.2.8). Catalysed by hypoxanthine phosphoribosyltransferase: hpt; xanthine phosphoribosyltransferase: DTO10_02010.
  Xanthosine 5'-phosphate => Xanthosine. Xanthosine 5'-phosphate + H2O <=> Xanthosine + Orthophosphate (R02719, EC 3.1.3.5). Catalysed by 5'-nucleotidase: DTO10_22570; 2',3'-cyclic-nucleotide 2'-phosphodiesterase / 3'-nucleotidase / 5'-nucleotidase: DTO10_09100; 5'-nucleotidase / UDP-sugar diphosphatase: DTO10_00515.
  Xanthosine <=> Xanthine. Xanthosine + Orthophosphate <=> Xanthine + alpha-D-Ribose 1-phosphate (R02297, EC 2.4.2.1). Catalysed by purine-nucleoside phosphorylase: DTO10_02670; purine-nucleoside phosphorylase: deoD.
  UTP => UMP. UTP + H2O <=> UMP + Diphosphate (R00662, EC 3.6.1.-). Catalysed by nucleoside triphosphate pyrophosphatase: DTO10_04440.
  CTP => CMP. CTP + H2O <=> CMP + Diphosphate (R00515, EC 3.6.1.-). Catalysed by nucleoside triphosphate pyrophosphatase: DTO10_04440.
  XTP => Xanthosine 5'-phosphate. XTP + H2O <=> Xanthosine 5'-phosphate + Diphosphate (R02720, EC 3.6.1.66). Catalysed by XTP/dITP diphosphohydrolase: DTO10_04660.
  dIDP <=> dITP. ATP + dIDP <=> ADP + dITP (R03530, EC 2.7.4.6). Catalysed by nucleoside-diphosphate kinase: DTO10_02305.
  dITP => 2'-Deoxyinosine 5'-phosphate. dITP + H2O <=> 2'-Deoxyinosine 5'-phosphate + Diphosphate (R03531, EC 3.6.1.66). Catalysed by XTP/dITP diphosphohydrolase: DTO10_04660.
  2'-Deoxyinosine 5'-phosphate => Deoxyinosine. 2'-Deoxyinosine 5'-phosphate + H2O <=> Deoxyinosine + Orthophosphate (R12958, EC 3.1.3.5). Catalysed by 5'-nucleotidase: DTO10_22570; 2',3'-cyclic-nucleotide 2'-phosphodiesterase / 3'-nucleotidase / 5'-nucleotidase: DTO10_09100; 5'-nucleotidase / UDP-sugar diphosphatase: DTO10_00515.
  Deoxyinosine <=> Hypoxanthine. Deoxyinosine + Orthophosphate <=> Hypoxanthine + 2-Deoxy-D-ribose 1-phosphate (R02748, EC 2.4.2.1). Catalysed by purine-nucleoside phosphorylase: DTO10_02670; purine-nucleoside phosphorylase: deoD.
  XTP => XDP. XTP + H2O <=> XDP + Orthophosphate (R12589, EC 3.6.1.73). Catalysed by inosine/xanthosine triphosphatase: DTO10_05410.
  ITP => IDP. ITP + H2O <=> IDP + Orthophosphate (R00719, EC 3.6.1.73). Catalysed by inosine/xanthosine triphosphatase: DTO10_05410.
  IDP <=> ITP. ATP + IDP <=> ADP + ITP (R00722, EC 2.7.4.6). Catalysed by nucleoside-diphosphate kinase: DTO10_02305.
  dAMP <=> dADP. ATP + dAMP <=> ADP + dADP (R01547, EC 2.7.4.3). Catalysed by adenylate kinase: DTO10_12465.
  dAMP => Deoxyadenosine. dAMP + H2O <=> Deoxyadenosine + Orthophosphate (R02088, EC 3.1.3.5). Catalysed by 5'-nucleotidase: DTO10_22570; 2',3'-cyclic-nucleotide 2'-phosphodiesterase / 3'-nucleotidase / 5'-nucleotidase: DTO10_09100; 5'-nucleotidase / UDP-sugar diphosphatase: DTO10_00515.
  Deoxyadenosine => dAMP. ATP + Deoxyadenosine <=> ADP + dAMP (R02089, EC 2.7.1.76). Catalysed by deoxyadenosine/deoxycytidine kinase: DTO10_11810.
  Deoxyadenosine <=> Adenine. Deoxyadenosine + Orthophosphate <=> Adenine + 2-Deoxy-D-ribose 1-phosphate (R02557, EC 2.4.2.1). Catalysed by purine-nucleoside phosphorylase: DTO10_02670; purine-nucleoside phosphorylase: deoD.

Modules complete in this genome
  Adenine ribonucleotide biosynthesis, IMP => ADP,ATP (M00049)
  Guanine ribonucleotide biosynthesis, IMP => GDP,GTP (M00050)
  Pyrimidine ribonucleotide biosynthesis, UMP => UDP/UTP,CDP/CTP (M00052)
  Deoxyribonucleotide biosynthesis, ADP/GDP/CDP/UDP => dATP/dGTP/dCTP/dUTP (M00053)
  Pyrimidine deoxyribonucleotide biosynthesis, UDP => dTTP (M00938)
